Cardiolipin Biosynthesis CL(16:0/i-17:0/20:0/22:0) (SMP0283111)

Organism: Mus musculus
Category: Metabolite Pathway / Metabolic

Description
Cardiolipin (CL) is an important component of the inner mitochondrial membrane where it constitutes about 20% of the total lipid composition. It is essential for the optimal function of numerous enzymes that are involved in mitochondrial energy metabolism (Wikipedia). Cardiolipin biosynthesis occurs mainly in the mitochondria, but there also exists an alternative synthesis route for CDP-diacylglycerol that takes place in the endoplasmic reticulum. This second route may supplement this pathway. All membrane-localized enzymes are coloured dark green in the image. First, dihydroxyacetone phosphate (or glycerone phosphate) from glycolysis is used by the cytosolic enzyme glycerol-3-phosphate dehydrogenase [NAD(+)] to synthesize sn-glycerol 3-phosphate. Second, the mitochondrial outer membrane enzyme glycerol-3-phosphate acyltransferase esterifies an acyl-group to the sn-1 position of sn-glycerol 3-phosphate to form 1-acyl-sn-glycerol 3-phosphate (lysophosphatidic acid or LPA). Third, the enzyme 1-acyl-sn-glycerol-3-phosphate acyltransferase converts LPA into phosphatidic acid (PA or 1,2-diacyl-sn-glycerol 3-phosphate) by esterifying an acyl-group to the sn-2 position of the glycerol backbone. PA is then transferred to the inner mitochondrial membrane to continue cardiolipin synthesis. Fourth, magnesium-dependent phosphatidate cytidylyltransferase catalyzes the conversion of PA into CDP-diacylglycerol. Fifth, CDP-diacylglycerol--glycerol-3-phosphate 3-phosphatidyltransferase synthesizes phosphatidylglycerophosphate (PGP). Sixth, phosphatidylglycerophosphatase and protein-tyrosine phosphatase dephosphorylates PGP to form phosphatidylglycerol (PG). Last, cardiolipin synthase catalyzes the synthesis of cardiolipin by transferring a phosphatidyl group from a second CDP-diacylglycerol to PG. It requires a divalent metal cation cofactor.

Proteins
Glycerol-3-phosphate dehydrogenase [NAD(+)], cytoplasmic (Gpd1, P13707); Glycerol-3-phosphate dehydrogenase [NAD(+)], cytoplasmic (Gpd1, Q5DTS5); 1-Acyl-sn-glycerol-3-phosphate acyltransferase epsilon (Agpat5, Q9D1E8); 1-acyl-sn-glycerol-3-phosphate acyltransferase epsilon (Agpat5, Q8CGN6); Phosphatidate cytidylyltransferase 2 (Cds2, Q99L43); Phosphatidate cytidylyltransferase 2 (Cds2, Q6NSU1); CDP-diacylglycerol--glycerol-3-phosphate 3-phosphatidyltransferase, mitochondrial (Pgs1, Q8BHF7); CDP-diacylglycerol--glycerol-3-phosphate 3-phosphatidyltransferase, mitochondrial (Pgs1, Q8R4R7); Phosphatidylglycerophosphatase and protein-tyrosine phosphatase 1 (Ptpmt1, Q66GT5); Phosphatidylglycerophosphatase and protein-tyrosine phosphatase 1 (Ptpmt1, Q9D622); Glycerol-3-phosphate acyltransferase; Cardiolipin synthase

Genes in the diagram
Gpam, Crls1

Metabolites
CDP-DG(20:0/22:0); Coenzyme A; Cytidine monophosphate; Cytidine triphosphate; Dihydroxyacetone phosphate; Glycerol 3-phosphate; Hydrogen Ion; Isoheptadecanoyl-CoA; LysoPA(16:0/0:0); NAD; NADH; PA(16:0/i-17:0); PG(16:0/16:0); Phosphate; Pyrophosphate; Water

Reactions among these elements
1. Dihydroxyacetone phosphate + NADH => Glycerol 3-phosphate + NAD; enzyme: Glycerol-3-phosphate dehydrogenase [NAD(+)], cytoplasmic (Gpd1)

References
PMID 3027100, PMID 3755721, PMID 3015943, PMID 1721057, PMID 16682971, PMID 16141072